A KEGG organism pathway
Organism: Bifidobacterium animalis subsp. lactis BLC1 (Prokaryotes > Bacteria > Actinomycetota > Bifidobacterium)
Derived from the reference map by orthology, which does not show that the pathway is active here.

Reaction sequence 1
(1) Oxaloacetate + Acetyl-CoA <=> Citrate. Citrate + CoA <=> Acetyl-CoA + H2O + Oxaloacetate (R00351, EC 2.3.3.1). Catalysed by citrate synthase: BLC1_0514.
(2) Citrate <=> Isocitrate. Citrate <=> cis-Aconitate + H2O (R01325, EC 4.2.1.3). Catalysed by aconitate hydratase: BLC1_1094. Then: Isocitrate <=> cis-Aconitate + H2O (R01900, EC 4.2.1.3). Catalysed by aconitate hydratase: BLC1_1094. Alternatively: Citrate <=> Isocitrate (R01324, EC 4.2.1.3). Catalysed by aconitate hydratase: BLC1_1094.
(3) Isocitrate => 2-Oxoglutarate. Isocitrate + NADP+ <=> Oxalosuccinate + NADPH + H+ (R01899, EC 1.1.1.42). Catalysed by isocitrate dehydrogenase: BLC1_0733. Then: Oxalosuccinate <=> 2-Oxoglutarate + CO2 (R00268, EC 1.1.1.42). Catalysed by isocitrate dehydrogenase: BLC1_0733. Alternatively: Isocitrate + NADP+ <=> 2-Oxoglutarate + CO2 + NADPH + H+ (R00267, EC 1.1.1.42). Catalysed by isocitrate dehydrogenase: BLC1_0733.

Reaction sequence 2 (genes listed for only part of it)
(1) Acetyl-CoA + Oxaloacetate <=> Citrate. Reaction R00351 (BLC1_0514), as in step 1 of reaction sequence 1.
(2) Citrate <=> Isocitrate. Reaction R01325 (BLC1_1094), as in step 2 of reaction sequence 1. Then: Reaction R01900 (BLC1_1094), as in step 2 of reaction sequence 1. Alternatively: Reaction R01324 (BLC1_1094), as in step 2 of reaction sequence 1.
(3) Isocitrate => 2-Oxoglutarate. Reaction R01899 (BLC1_0733), as in step 3 of reaction sequence 1. Then: Reaction R00268 (BLC1_0733), as in step 3 of reaction sequence 1. Alternatively: Reaction R00267 (BLC1_0733), as in step 3 of reaction sequence 1.
(4) 2-Oxoglutarate + Enzyme N6-(lipoyl)lysine => [Dihydrolipoyllysine-residue succinyltransferase] S-succinyldihydrolipoyllysine. Reaction R00621 then R03316 or R01700. No gene is listed for this step.
(5) [Dihydrolipoyllysine-residue succinyltransferase] S-succinyldihydrolipoyllysine <=> Succinyl-CoA + Enzyme N6-(dihydrolipoyl)lysine. Reaction R02570. No gene is listed for this step.
(6) Enzyme N6-(dihydrolipoyl)lysine <=> Enzyme N6-(lipoyl)lysine. Enzyme N6-(dihydrolipoyl)lysine + NAD+ <=> Enzyme N6-(lipoyl)lysine + NADH + H+ (R07618, EC 1.8.1.4). Catalysed by dihydrolipoyl dehydrogenase: BLC1_0673.
(7) Succinyl-CoA <=> Succinate. ATP + Succinate + CoA <=> ADP + Orthophosphate + Succinyl-CoA (R00405, EC 6.2.1.5). Catalysed by succinyl-CoA synthetase alpha subunit: BLC1_0780; succinyl-CoA synthetase beta subunit: BLC1_0781.
(8) Succinate <=> Fumarate. Quinone + Succinate <=> Hydroquinone + Fumarate (R02164, EC 1.3.5.1). Catalysed by succinate dehydrogenase flavoprotein subunit: BLC1_1025; succinate dehydrogenase iron-sulfur subunit: BLC1_1026.
(9) Fumarate <=> (S)-Malate. Reaction R01082. No gene is listed for this step.
(10) (S)-Malate => Oxaloacetate. Reaction R00342 or R00361. No gene is listed for this step.

The pathway described above: Citrate cycle (TCA cycle) - Bifidobacterium animalis subsp. lactis BLC1
KEGG pathway bbc00020
Class: Metabolism > Carbohydrate metabolism

The citrate cycle (TCA cycle, Krebs cycle) is an important aerobic pathway for the final steps of the oxidation of carbohydrates and fatty acids. The cycle starts with acetyl-CoA, the activated form of acetate, derived from glycolysis and pyruvate oxidation for carbohydrates and from beta oxidation of fatty acids. The two-carbon acetyl group in acetyl-CoA is transferred to the four-carbon compound of oxaloacetate to form the six-carbon compound of citrate. In a series of reactions two carbons in citrate are oxidized to CO2 and the reaction pathway supplies NADH for use in the oxidative phosphorylation and other metabolic processes. The pathway also supplies important precursor metabolites including 2-oxoglutarate. At the end of the cycle the remaining four-carbon part is transformed back to oxaloacetate. According to the genome sequence data, many organisms seem to lack genes for the full cycle, but contain genes for specific segments.

Modules complete in this genome
- Citrate cycle, first carbon oxidation, oxaloacetate => 2-oxoglutarate (M00010)
